AGORA2 Escherichia coli KTE79: Ascorbate and aldarate metabolism
Organism: Escherichia coli KTE79
8 reactions and 16 genes.

1. 2-Dehydro-3-deoxy-L-arabinonate hydro-lyase (2DDPENTHL), EC 4.2.1.43
   2-Dehydro-3-deoxy-L-pentonate -> 2,5-Dioxopentanoate + Water  (cytosol)
   Genes: A1UU_RS02655 or WP_000048190.1

2. L-ascorbate 6-phosphate lactonase (ASCBPL), EC 3.1.1.-
   L-ascorbate-6-phosphate + Water -> 3-keto-L-gulonate-6-phosphate + proton  (cytosol)
   Genes: A1UU_RS13795

3. galactarate dehydratase (GALCTD), EC 4.2.1.42
   D-Galactarate -> 5-Dehydro-4-deoxy-D-glucarate + Water  (cytosol)
   Genes: (A1UU_RS07630 or A1UU_RS07625 or WP_001544450.1 or A1UU_RS19195) or (WP_001590300.1 or WP_001226595.1 or A1UU_RS15840 or A1UU_RS02715)

4. 5-dehydro-4-deoxyglucarate aldolase (GLCRAL), EC 4.1.2.20
   5-Dehydro-4-deoxy-D-glucarate -> 2-Hydroxy-3-oxopropanoate + Pyruvate  (cytosol)
   Genes: A1UU_RS19205 or WP_001590759.1

5. 2-dehydro-3-deoxyglucarate aldolase (EC 4.1.2.20) (2DH3DGLCA)
   2-Hydroxy-3-oxopropanoate + Pyruvate <-> 2-Dehydro-3-deoxy-D-glucarate  (cytosol)
   Genes: WP_001590759.1 or A1UU_RS19205

6. glucarate dehydratase (GLCRD), EC 4.2.1.40
   D-glucarate(2-) -> 5-Dehydro-4-deoxy-D-glucarate + Water  (cytosol)
   Genes: A1UU_RS21235 or WP_000098243.1

7. D-glucarate hydro-lyase (GLCRHL), EC 4.2.1.40
   D-glucarate(2-) -> 2-Dehydro-3-deoxy-D-glucarate + Water  (cytosol)
   Genes: A1UU_RS21235 or WP_000098243.1

8. L-Gulono-1,4-lactone lactonohydrolase (LGCN14LACH)
   L-gulono-1,4-lactone + Water <-> L-gulonate + proton  (cytosol)
   Genes: WP_000635534.1